One subsystem of Path2Models BMID000000142769, a genome-scale metabolic model of Sulfolobus acidocaldarius Ron12/I: 10 reactions and 6 genes.
The model assigns no subsystems; reactions are grouped by the KEGG pathway of their KEGG reaction, so a group may be only a fragment of its pathway. Arrows are two-way because the pipeline did not curate directions.

- D-fructofuranose 1,6-bisphosphate(4-) <=> D-glyceraldehyde 3-phosphate + glycerone phosphate in the intracellular. D-fructose-1,6-bisphosphate D-glyceraldehyde-3-phosphate-lyase (glycerone-phosphate-forming) (EC 4.1.2.13), encoded by SACRON12I_RS02045 [SacRon12I_02060] or fbp [SacRon12I_03235]. KEGG R01068, R01070.
- glycerone phosphate <=> D-glyceraldehyde 3-phosphate in the intracellular. D-glyceraldehyde-3-phosphate aldose-ketose-isomerase (EC 5.3.1.1), encoded by tpiA [SacRon12I_00555]. KEGG R01015.
- D-glyceraldehyde + glycerone phosphate <=> D-fructofuranose 1-phosphate(2-) in the intracellular. D-Fructose 1-phosphate D-glyceraldehyde-3-phosphate-lyase (EC 4.1.2.13), encoded by SACRON12I_RS02045 [SacRon12I_02060] or fbp [SacRon12I_03235]. KEGG R02568.
- H2O + D-fructofuranose 1,6-bisphosphate(4-) <=> beta-D-fructofuranose 6-phosphate(2-) + phosphate in the intracellular. D-Fructose-1,6-bisphosphate 1-phosphohydrolase (EC 3.1.3.11), encoded by fbp [SacRon12I_03235]. KEGG R00762, R04780.
- beta-D-fructofuranose 6-phosphate(2-) <=> D-mannopyranose 6-phosphate(2-) in the intracellular. D-mannose-6-phosphate aldose-ketose-isomerase (EC 5.3.1.8), encoded by SACRON12I_RS00720 [SacRon12I_00720]. KEGG R00772, R01819.
- alpha-D-mannose 1-phosphate(2-) <=> D-mannopyranose 6-phosphate(2-) in the intracellular. D-mannose 6-phosphate 1,6-phosphomutase (EC 5.4.2.8), encoded by glmM [SacRon12I_03900]. KEGG R01818.
- H(+) + D-fructofuranose 1,6-bisphosphate(4-) + ADP <=> ATP + beta-D-fructofuranose 6-phosphate(2-) in the intracellular. ATP:D-fructose-6-phosphate 1-phosphotransferase (EC 2.7.1.11), encoded by fbp [SacRon12I_03235]. KEGG R00756, R04779.
- H(+) + D-fructofuranose 1,6-bisphosphate(4-) + phosphate <=> diphosphate(3-) + beta-D-fructofuranose 6-phosphate(2-) in the intracellular. diphosphate:D-fructose-6-phosphate 1-phosphotransferase (EC 2.7.1.90), encoded by fbp [SacRon12I_03235]. KEGG R00764, R02073.
- H(+) + GTP + alpha-D-mannose 1-phosphate(2-) <=> diphosphate(3-) + GDP-alpha-D-mannose in the intracellular. GTP:alpha-D-mannose-1-phosphate guanylyltransferase (EC 2.7.7.13), encoded by SACRON12I_RS00945 [SacRon12I_00940]. KEGG R00885.
- H(+) + GDP-alpha-D-mannose + phosphate <=> H(+) + GDP(2-) + alpha-D-mannose 1-phosphate(2-) in the intracellular. GDP:D-mannose-1-phosphate guanylyltransferase (EC 2.7.7.22), encoded by SACRON12I_RS00945 [SacRon12I_00940]. KEGG R00883.

Genes: SACRON12I_RS02045, fbp, tpiA, SACRON12I_RS00720, glmM, SACRON12I_RS00945

Subsystem: Fructose and mannose metabolism